Transport, Outer Membrane in an organism or community that the file does not name
Subsystem of LF_bin_17_pep (JianfengLiu1/Biohydrogen_GEMs_iMeta), a genome-scale metabolic model of an organism or community that the file does not name. It holds 6 reactions.
The model file names no subsystems; reactions are grouped by the subsystem or pathway that their identifiers have in BiGG, VMH, KEGG or MetaCyc, so a group may be only a fragment of its pathway.

- Carbon monoxide [extracellular space] <-> Carbon monoxide [periplasm]. Co transport via diffusion (extracellular to periplasm), spontaneous (no gene).
Boundary reactions, extracellular space, leaves the system: Hexadecanoate (n-C16:0); Octadecanoate (n-C18:0).
Boundary reactions, extracellular space, both ways: 5-Methylcytosine.
Boundary reactions, periplasm, both ways: 3 Hydroxytetradecanoic acid; 3 hydroxyoctanoic acid.